# Sulfur relay system - Shewanella baltica OS155
KEGG pathway sbl04122
Organism: Shewanella baltica OS155 (Prokaryotes > Bacteria > other Gammaproteobacteria > Shewanella)
Derived from the reference map by orthology, which does not show that the pathway is active here.
Class: Genetic Information Processing > Folding, sorting and degradation

[Interactions and regulation (reference wiring, genes placed by orthology)]
  Sbal_2397 [iscS] activates Sbal_1100 [TST].
  Sbal_2397 [iscS] activates Sbal_0018 [tusA]/Sbal_1791 [tusA].
  Sbal_0018 [tusA]/Sbal_1791 [tusA] activates Sbal_2165 [tusD].
  Sbal_2165 [tusD] activates Sbal_2164 [tusC] and Sbal_2162 [tusE].
  Sbal_2162 [tusE] activates Sbal_2478 [mnmA] by binding.
  Sbal_0286 [moaD] binds Sbal_4224 [moeB].
  Sbal_0286 [moaD] activates Sbal_0287 [MOCS2B].
  Sbal_2397 [iscS] activates Sbal_4224 [moeB].
  Sbal_2163 [tusB] activates Sbal_2164 [tusC].
  Sbal_2397 [iscS] activates Sbal_1362 [thiI].
  Sbal_1362 [thiI] binds Sbal_2024 [thiF].
  Sbal_2025 [thiS] activates Sbal_2024 [thiF].

[Genes]
  Sbal_2397: cysteine desulfurase IscS [K04487; EC 2.8.1.7]
  Sbal_1100: Rhodanese domain protein [K01011; EC 2.8.1.1, 2.8.1.2]
  Sbal_0018: SirA family protein [K04085; EC 2.8.1.-]
  Sbal_1791: SirA family protein [K04085; EC 2.8.1.-]
  Sbal_2163: DsrH family protein [K07237]
  Sbal_2164: DsrE family protein [K07236]
  Sbal_2165: DsrE family protein [K07235; EC 2.8.1.-]
  Sbal_2162: DsrC family protein [K11179; EC 2.8.1.-]
  Sbal_2478: tRNA (5-methylaminomethyl-2-thiouridylate)-methyltransferase [K00566; EC 2.8.1.13]
  Sbal_0287: molybdopterin synthase subunit MoaE [K03635; EC 2.8.1.12]
  Sbal_0077: molybdenum cofactor biosynthesis protein A [K03639; EC 4.1.99.22]
  Sbal_0284: GTP cyclohydrolase subunit MoaA [K03639; EC 4.1.99.22]
  Sbal_0286: molybdopterin synthase subunit MoaD [K03636]
  Sbal_4224: [molybdopterin synthase] sulfurylase [K21029; EC 2.7.7.80]
  Sbal_0285: GTP cyclohydrolase subunit MoaC [K03637; EC 4.6.1.17]
  Sbal_4284: molybdopterin adenylyltransferase [K03831; EC 2.7.7.75]
  Sbal_1362: thiamine biosynthesis/tRNA modification protein ThiI [K03151; EC 2.8.1.4]
  Sbal_2025: thiamine biosynthesis protein ThiS [K03154]
  Sbal_2024: UBA/THIF-type NAD/FAD binding protein [K03148; EC 2.7.7.73]
